Metabolic pathways - Mycoplasma parvum
KEGG pathway mpv01100
Organism: Mycoplasma parvum (Prokaryotes > Bacteria > Mycoplasmatota > Mycoplasma)
Genes are placed on KEGG's reference pathway by orthology. The organism may not use every step.
Only part of this genome's gene assignments is listed here.
Class: Pathway map

Glycolysis, core module involving three-carbon compounds (module M00002, complete in this genome)
(1) Glycerone phosphate <=> D-Glyceraldehyde 3-phosphate. D-Glyceraldehyde 3-phosphate <=> Glycerone phosphate (R01015, EC 5.3.1.1). Catalysed by triosephosphate isomerase (TIM): PRV_02845.
(2) D-Glyceraldehyde 3-phosphate <=> 3-Phospho-D-glyceroyl phosphate. D-Glyceraldehyde 3-phosphate + Orthophosphate + NAD+ <=> 3-Phospho-D-glyceroyl phosphate + NADH + H+ (R01061, EC 1.2.1.12). Catalysed by glyceraldehyde 3-phosphate dehydrogenase (phosphorylating): PRV_00320.
(3) 3-Phospho-D-glyceroyl phosphate <=> 3-Phospho-D-glycerate. ATP + 3-Phospho-D-glycerate <=> ADP + 3-Phospho-D-glyceroyl phosphate (R01512, EC 2.7.2.3). Catalysed by phosphoglycerate kinase: PRV_00325.
(4) 3-Phospho-D-glycerate <=> 2-Phospho-D-glycerate. 2-Phospho-D-glycerate <=> 3-Phospho-D-glycerate (R01518, EC 5.4.2.12). Catalysed by 2,3-bisphosphoglycerate-independent phosphoglycerate mutase: PRV_02840.
(5) 2-Phospho-D-glycerate <=> Phosphoenolpyruvate. 2-Phospho-D-glycerate <=> Phosphoenolpyruvate + H2O (R00658, EC 4.2.1.11). Catalysed by enolase 1/2/3: PRV_02135.
(6) Phosphoenolpyruvate <=> Pyruvate. ATP + Pyruvate <=> ADP + Phosphoenolpyruvate (R00200, EC 2.7.1.40). Catalysed by pyruvate kinase: PRV_02125.

Glycolysis (Embden-Meyerhof pathway), glucose => pyruvate (module M00001, partly present)
(1) alpha-D-Glucose <=> alpha-D-Glucose 6-phosphate. Reaction R01786 or R02189 or R09085.
(2) alpha-D-Glucose 6-phosphate <=> D-Fructose 6-phosphate (R13199, EC 5.3.1.9). Catalysed by glucose-6-phosphate isomerase: PRV_00070.
(3) D-Fructose 6-phosphate <=> D-Fructose 1,6-bisphosphate. ATP + D-Fructose 6-phosphate <=> ADP + D-Fructose 1,6-bisphosphate (R00756, EC 2.7.1.11). Catalysed by 6-phosphofructokinase 1: PRV_02130.
(4) D-Fructose 1,6-bisphosphate <=> Glycerone phosphate + D-Glyceraldehyde 3-phosphate (R01068, EC 4.1.2.13). Catalysed by fructose-bisphosphate aldolase, class II: PRV_01460.
(5) Glycerone phosphate <=> D-Glyceraldehyde 3-phosphate. Reaction R01015 (PRV_02845), as in step 1 of module M00002.
(6) D-Glyceraldehyde 3-phosphate <=> 3-Phospho-D-glyceroyl phosphate. Reaction R01061 (PRV_00320), as in step 2 of module M00002.
(7) 3-Phospho-D-glyceroyl phosphate <=> 3-Phospho-D-glycerate. Reaction R01512 (PRV_00325), as in step 3 of module M00002.
(8) 3-Phospho-D-glycerate <=> 2-Phospho-D-glycerate. Reaction R01518 (PRV_02840), as in step 4 of module M00002.
(9) 2-Phospho-D-glycerate <=> Phosphoenolpyruvate. Reaction R00658 (PRV_02135), as in step 5 of module M00002.
(10) Phosphoenolpyruvate <=> Pyruvate. Reaction R00200 (PRV_02125), as in step 6 of module M00002.

Guanine ribonucleotide biosynthesis, IMP => GDP,GTP (module M00050, partly present)
(1) IMP <=> Xanthosine 5'-phosphate. IMP + NAD+ + H2O <=> Xanthosine 5'-phosphate + NADH + H+ (R01130, EC 1.1.1.205). Catalysed by IMP dehydrogenase: PRV_01445.
(2) Xanthosine 5'-phosphate <=> GMP. ATP + Xanthosine 5'-phosphate + Ammonia <=> AMP + Diphosphate + GMP (R01230, EC 6.3.5.2). Catalysed by GMP synthase (glutamine-hydrolysing): PRV_01440. Alternatively: ATP + Xanthosine 5'-phosphate + L-Glutamine + H2O <=> AMP + Diphosphate + GMP + L-Glutamate (R01231, EC 6.3.5.2). Catalysed by GMP synthase (glutamine-hydrolysing): PRV_01440.
(3) GMP <=> GDP. ATP + GMP <=> ADP + GDP (R00332, EC 2.7.4.8). Catalysed by guanylate kinase: PRV_02270.
(4) GDP <=> GTP. Reaction R00330.

Deoxyribonucleotide biosynthesis, ADP/GDP/CDP/UDP => dATP/dGTP/dCTP/dUTP (module M00053, partly present)
(1) ADP <=> dADP. dADP + Thioredoxin disulfide + H2O <=> Thioredoxin + ADP (R02017, EC 1.17.4.1). Catalysed by ribonucleoside-diphosphate reductase alpha chain: PRV_01895; ribonucleoside-diphosphate reductase beta chain: PRV_01905.
(2) dADP <=> dATP. Reaction R01137.
(3) New starting compound: GDP <=> dGDP. dGDP + Thioredoxin disulfide + H2O <=> GDP + Thioredoxin (R02019, EC 1.17.4.1). Catalysed by ribonucleoside-diphosphate reductase alpha chain: PRV_01895; ribonucleoside-diphosphate reductase beta chain: PRV_01905.
(4) dGDP <=> dGTP. Reaction R01857.
(5) New starting compound: CDP <=> dCDP. dCDP + Thioredoxin disulfide + H2O <=> Thioredoxin + CDP (R02024, EC 1.17.4.1). Catalysed by ribonucleoside-diphosphate reductase alpha chain: PRV_01895; ribonucleoside-diphosphate reductase beta chain: PRV_01905.
(6) dCDP <=> dCTP. Reaction R02326.
(7) New starting compound: UDP <=> dUDP. dUDP + Thioredoxin disulfide + H2O <=> Thioredoxin + UDP (R02018, EC 1.17.4.1). Catalysed by ribonucleoside-diphosphate reductase alpha chain: PRV_01895; ribonucleoside-diphosphate reductase beta chain: PRV_01905.
(8) dUDP <=> dUTP. Reaction R02331.

Adenine ribonucleotide biosynthesis, IMP => ADP,ATP (module M00049, partly present)
(1) IMP <=> N6-(1,2-Dicarboxyethyl)-AMP. GTP + IMP + L-Aspartate <=> GDP + Orthophosphate + N6-(1,2-Dicarboxyethyl)-AMP (R01135, EC 6.3.4.4). Catalysed by adenylosuccinate synthase: PRV_02635.
(2) N6-(1,2-Dicarboxyethyl)-AMP <=> AMP. N6-(1,2-Dicarboxyethyl)-AMP <=> Fumarate + AMP (R01083, EC 4.3.2.2). Catalysed by adenylosuccinate lyase: PRV_02165.
(3) AMP <=> ADP. ATP + AMP <=> 2 ADP (R00127, EC 2.7.4.3). Catalysed by adenylate kinase: PRV_01615.
(4) ADP <=> ATP. Reaction R00331.

Pyrimidine ribonucleotide biosynthesis, UMP => UDP/UTP,CDP/CTP (module M00052, partly present)
(1) UMP <=> UDP. ATP + UMP <=> ADP + UDP (R00158, EC 2.7.4.22). Catalysed by uridylate kinase: PRV_01300.
(2) UDP <=> UTP. Reaction R00156.
(3) UTP <=> CTP. ATP + UTP + Ammonia <=> ADP + Orthophosphate + CTP (R00571, EC 6.3.4.2). Catalysed by CTP synthase: PRV_02390. Alternatively: ATP + UTP + L-Glutamine + H2O <=> ADP + Orthophosphate + CTP + L-Glutamate (R00573, EC 6.3.4.2). Catalysed by CTP synthase: PRV_02390.
(4) CTP <=> CDP. Reaction R00570.

Further reactions
  D-Erythrose 4-phosphate + Glycerone phosphate <=> Sedoheptulose 1,7-bisphosphate. Sedoheptulose 1,7-bisphosphate <=> Glycerone phosphate + D-Erythrose 4-phosphate (R01829, EC 4.1.2.13). Catalysed by fructose-bisphosphate aldolase, class II: PRV_01460.
  L-Methionine <=> S-Adenosyl-L-methionine. Orthophosphate + Diphosphate + S-Adenosyl-L-methionine <=> ATP + L-Methionine + H2O (R00177, EC 2.5.1.6). Catalysed by S-adenosylmethionine synthetase: PRV_02785.
  1-(5'-Phosphoribosyl)-5-amino-4-(N-succinocarboxamide)-imidazole <=> 1-(5'-Phosphoribosyl)-5-amino-4-imidazolecarboxamide. 1-(5'-Phosphoribosyl)-5-amino-4-(N-succinocarboxamide)-imidazole <=> Fumarate + 1-(5'-Phosphoribosyl)-5-amino-4-imidazolecarboxamide (R04559, EC 4.3.2.2). Catalysed by adenylosuccinate lyase: PRV_02165.
  alpha-D-Glucose 6-phosphate <=> beta-D-Glucose 6-phosphate (R02739, EC 5.3.1.9). Catalysed by glucose-6-phosphate isomerase: PRV_00070.
  L-Glutamate <=> L-Glutamyl-tRNA(Glu). tRNA(Glu) + L-Glutamate + ATP <=> L-Glutamyl-tRNA(Glu) + Diphosphate + AMP (R05578, EC 6.1.1.17). Catalysed by glutamyl-tRNA synthetase: PRV_02560.
  Guanosine <=> alpha-D-Ribose 1-phosphate. Guanosine + Orthophosphate <=> Guanine + alpha-D-Ribose 1-phosphate (R02147, EC 2.4.2.1). Catalysed by purine-nucleoside phosphorylase: PRV_02835.
  Nicotinate D-ribonucleotide <=> Deamino-NAD+. ATP + Nicotinate D-ribonucleotide <=> Diphosphate + Deamino-NAD+ (R03005, EC 2.7.7.18). Catalysed by nicotinate-nucleotide adenylyltransferase: PRV_02440.
  D-Mannose 6-phosphate <=> D-Mannose 1-phosphate (R01818, EC 5.4.2.8). Catalysed by phosphomannomutase: PRV_01120.
  D-Glyceraldehyde 3-phosphate <=> 3-Phospho-D-glycerate. D-Glyceraldehyde 3-phosphate + NADP+ + H2O <=> 3-Phospho-D-glycerate + NADPH + H+ (R01058, EC 1.2.1.9). Catalysed by glyceraldehyde-3-phosphate dehydrogenase (NADP+): PRV_00150.
  Inosine <=> Hypoxanthine. Inosine + Orthophosphate <=> Hypoxanthine + alpha-D-Ribose 1-phosphate (R01863, EC 2.4.2.1). Catalysed by purine-nucleoside phosphorylase: PRV_02835.
  dTMP <=> dTDP. ATP + dTMP <=> ADP + dTDP (R02094, EC 2.7.4.9). Catalysed by dTMP kinase: PRV_00350.
  Phosphatidate <=> CDP-diacylglycerol. CTP + Phosphatidate <=> Diphosphate + CDP-diacylglycerol (R01799, EC 2.7.7.41). Catalysed by phosphatidate cytidylyltransferase: PRV_01310.
  D-Ribose 5-phosphate <=> 5-Phospho-alpha-D-ribose 1-diphosphate. ATP + D-Ribose 5-phosphate <=> AMP + 5-Phospho-alpha-D-ribose 1-diphosphate (R01049, EC 2.7.6.1). Catalysed by ribose-phosphate pyrophosphokinase: PRV_00080.
  Pyruvate <=> (S)-Lactate. (S)-Lactate + NAD+ <=> Pyruvate + NADH + H+ (R00703, EC 1.1.1.27). Catalysed by L-lactate dehydrogenase: PRV_02585.
  Phosphoenolpyruvate <=> Pyruvate. Nucleoside triphosphate + Pyruvate <=> NDP + Phosphoenolpyruvate (R02320, EC 2.7.1.40). Catalysed by pyruvate kinase: PRV_02125.
  GDP <=> GTP. GTP + Pyruvate <=> GDP + Phosphoenolpyruvate (R00430, EC 2.7.1.40). Catalysed by pyruvate kinase: PRV_02125.
  Xanthosine <=> Xanthine. Xanthosine + Orthophosphate <=> Xanthine + alpha-D-Ribose 1-phosphate (R02297, EC 2.4.2.1). Catalysed by purine-nucleoside phosphorylase: PRV_02835.
  Deoxyguanosine <=> Guanine. Deoxyguanosine + Orthophosphate <=> Guanine + 2-Deoxy-D-ribose 1-phosphate (R01969, EC 2.4.2.1). Catalysed by purine-nucleoside phosphorylase: PRV_02835.
  Adenosine <=> Adenine. Adenosine + Orthophosphate <=> Adenine + alpha-D-Ribose 1-phosphate (R01561, EC 2.4.2.1). Catalysed by purine-nucleoside phosphorylase: PRV_02835.
  dATP <=> dADP. dATP + Pyruvate <=> dADP + Phosphoenolpyruvate (R01138, EC 2.7.1.40). Catalysed by pyruvate kinase: PRV_02125.
  dADP <=> dAMP. ATP + dAMP <=> ADP + dADP (R01547, EC 2.7.4.3). Catalysed by adenylate kinase: PRV_01615.
  Deoxyadenosine <=> Adenine. Deoxyadenosine + Orthophosphate <=> Adenine + 2-Deoxy-D-ribose 1-phosphate (R02557, EC 2.4.2.1). Catalysed by purine-nucleoside phosphorylase: PRV_02835.
  Hypoxanthine <=> Deoxyinosine. Deoxyinosine + Orthophosphate <=> Hypoxanthine + 2-Deoxy-D-ribose 1-phosphate (R02748, EC 2.4.2.1). Catalysed by purine-nucleoside phosphorylase: PRV_02835.
  D-Fructose 1-phosphate <=> Glycerone phosphate. D-Fructose 1-phosphate <=> Glycerone phosphate + D-Glyceraldehyde (R02568, EC 4.1.2.13). Catalysed by fructose-bisphosphate aldolase, class II: PRV_01460.
  alpha-D-Glucose 6-phosphate <=> alpha-D-Glucose. Protein N(pi)-phospho-L-histidine + D-Glucose <=> Protein histidine + alpha-D-Glucose 6-phosphate (R02738, EC 2.7.1.199). Catalysed by sugar PTS system EIIA component: PRV_00055; glucose PTS system EIICB or EIICBA component: PRV_02980.
  dUDP <=> dUMP. ATP + dUMP <=> ADP + dUDP (R02098, EC 2.7.4.9). Catalysed by dTMP kinase: PRV_00350.
  UMP <=> Uracil. UMP + Diphosphate <=> Uracil + 5-Phospho-alpha-D-ribose 1-diphosphate (R00966, EC 2.4.2.9). Catalysed by uracil phosphoribosyltransferase: PRV_03055.
  Thiamin diphosphate <=> Thiamin triphosphate. Thiamin diphosphate + ADP <=> Thiamin triphosphate + AMP (R11319, EC 2.7.4.3). Catalysed by adenylate kinase: PRV_01615.
  Nicotinate D-ribonucleotide <=> Nicotinate. Nicotinate D-ribonucleotide + Diphosphate + ADP + Orthophosphate <=> Nicotinate + 5-Phospho-alpha-D-ribose 1-diphosphate + ATP + H2O + H+ (R01724, EC 6.3.4.21). Catalysed by nicotinate phosphoribosyltransferase: PRV_02455.
  Nicotinate D-ribonucleoside <=> Nicotinate. Nicotinate D-ribonucleoside + Orthophosphate <=> Nicotinate + alpha-D-Ribose 1-phosphate + H+ (R02295, EC 2.4.2.1). Catalysed by purine-nucleoside phosphorylase: PRV_02835.
  dGDP <=> dGTP. dGTP + Pyruvate <=> dGDP + Phosphoenolpyruvate (R01858, EC 2.7.1.40). Catalysed by pyruvate kinase: PRV_02125.
  dGDP <=> dGMP. ATP + dGMP <=> ADP + dGDP (R02090, EC 2.7.4.8). Catalysed by guanylate kinase: PRV_02270.
  Thymidine <=> dTMP. ATP + Thymidine <=> ADP + dTMP (R01567, EC 2.7.1.21). Catalysed by thymidine kinase: PRV_02870.
  D-Tagatose 6-phosphate <=> D-Tagatose 1,6-bisphosphate. D-Tagatose 6-phosphate + ATP <=> D-Tagatose 1,6-bisphosphate + ADP (R03236, EC 2.7.1.11). Catalysed by 6-phosphofructokinase 1: PRV_02130.
  D-Tagatose 6-phosphate <=> D-Tagatose 1,6-bisphosphate. CTP + D-Tagatose 6-phosphate <=> CDP + D-Tagatose 1,6-bisphosphate (R03237, EC 2.7.1.11). Catalysed by 6-phosphofructokinase 1: PRV_02130.
  D-Tagatose 6-phosphate <=> D-Tagatose 1,6-bisphosphate. UTP + D-Tagatose 6-phosphate <=> UDP + D-Tagatose 1,6-bisphosphate (R03238, EC 2.7.1.11). Catalysed by 6-phosphofructokinase 1: PRV_02130.
  D-Tagatose 6-phosphate <=> D-Tagatose 1,6-bisphosphate. ITP + D-Tagatose 6-phosphate <=> IDP + D-Tagatose 1,6-bisphosphate (R03239, EC 2.7.1.11). Catalysed by 6-phosphofructokinase 1: PRV_02130.
  3'-Phosphoadenylyl sulfate <=> Adenylyl sulfate. 3'-Phosphoadenylyl sulfate + H2O <=> Adenylyl sulfate + Orthophosphate (R00508, EC 3.1.3.7). Catalysed by bifunctional oligoribonuclease and PAP phosphatase NrnA: PRV_02330.
  sn-Glycerol 3-phosphate <=> Glycerol. ATP + Glycerol <=> ADP + sn-Glycerol 3-phosphate (R00847, EC 2.7.1.30). Catalysed by glycerol kinase: PRV_02645.
  CDP-diacylglycerol <=> Phosphatidylglycerophosphate. CDP-diacylglycerol + sn-Glycerol 3-phosphate <=> CMP + Phosphatidylglycerophosphate (R01801, EC 2.7.8.5). Catalysed by CDP-diacylglycerol---glycerol-3-phosphate 3-phosphatidyltransferase: PRV_01510.
  Cardiolipin <=> Phosphatidylglycerol. 2 Phosphatidylglycerol <=> Cardiolipin + Glycerol (R07390, EC 2.7.8.-). Catalysed by cardiolipin synthase A/B: PRV_00075.
  D-Glucose 6-phosphate <=> D-Fructose 6-phosphate (R00771, EC 5.3.1.9). Catalysed by glucose-6-phosphate isomerase: PRV_00070.
  Cys-Gly <=> Glycine + L-Cysteine. Cys-Gly + H2O <=> L-Cysteine + Glycine (R00899, EC 3.4.11.1). Catalysed by leucyl aminopeptidase: PRV_00370.
  R-S-Cysteinylglycine <=> S-Substituted L-cysteine. R-S-Cysteinylglycine + H2O <=> S-Substituted L-cysteine + Glycine (R04951, EC 3.4.11.1). Catalysed by leucyl aminopeptidase: PRV_00370.
  Nicotinamide-beta-riboside <=> Nicotinamide. Nicotinamide-beta-riboside + Orthophosphate <=> Nicotinamide + alpha-D-Ribose 1-phosphate (R02294, EC 2.4.2.1). Catalysed by purine-nucleoside phosphorylase: PRV_02835.
  Nicotinamide D-ribonucleotide <=> NAD+. ATP + Nicotinamide D-ribonucleotide <=> Diphosphate + NAD+ (R00137, EC 2.7.7.18). Catalysed by nicotinate-nucleotide adenylyltransferase: PRV_02440.
  Deoxyuridine <=> dUMP. ATP + Deoxyuridine <=> ADP + dUMP (R02099, EC 2.7.1.21). Catalysed by thymidine kinase: PRV_02870.
  Deoxyuridine <=> Uracil. Deoxyuridine + Orthophosphate <=> Uracil + 2-Deoxy-D-ribose 1-phosphate (R02484, EC 2.4.2.1). Catalysed by purine-nucleoside phosphorylase: PRV_02835.
  beta-D-Fructose 6-phosphate <=> alpha-D-Glucose 6-phosphate. alpha-D-Glucose 6-phosphate <=> beta-D-Fructose 6-phosphate (R02740, EC 5.3.1.9). Catalysed by glucose-6-phosphate isomerase: PRV_00070.
  3-Mercaptolactate <=> Mercaptopyruvate. 3-Mercaptolactate + NAD+ <=> Mercaptopyruvate + NADH + H+ (R03104, EC 1.1.1.27). Catalysed by L-lactate dehydrogenase: PRV_02585.
  2',3'-Cyclic AMP <=> 3'-AMP. 2',3'-Cyclic AMP + H2O <=> 3'-AMP (R03537, EC 3.1.4.16). Catalysed by 2',3'-cyclic-nucleotide 2'-phosphodiesterase: PRV_03020.
  2',3'-Cyclic UMP <=> 3'-UMP. 2',3'-Cyclic UMP + H2O <=> 3'-UMP (R03538, EC 3.1.4.16). Catalysed by 2',3'-cyclic-nucleotide 2'-phosphodiesterase: PRV_03020.
  L-Selenocysteine <=> L-Alanine + Hydrogen selenide. L-Selenocysteine + Reduced acceptor <=> Hydrogen selenide + L-Alanine + Acceptor (R03599, EC 4.4.1.16). Catalysed by cysteine desulfurase / selenocysteine lyase: PRV_00315.
  Glutaminyl-tRNA <=> L-Glutamyl-tRNA(Gln). Glutaminyl-tRNA + L-Glutamate + Orthophosphate + ADP <=> L-Glutamyl-tRNA(Gln) + L-Glutamine + ATP + H2O (R03905, EC 6.3.5.7). Catalysed by aspartyl-tRNA(Asn)/glutamyl-tRNA(Gln) amidotransferase subunit A: PRV_01380; aspartyl-tRNA(Asn)/glutamyl-tRNA(Gln) amidotransferase subunit B: PRV_01385.
  2',3'-Cyclic CMP <=> 3'-CMP. 2',3'-Cyclic CMP + H2O <=> 3'-CMP (R03929, EC 3.1.4.16). Catalysed by 2',3'-cyclic-nucleotide 2'-phosphodiesterase: PRV_03020.
  L-Selenomethionine <=> Selenomethionyl-tRNA(Met). ATP + L-Selenomethionine + tRNA(Met) <=> AMP + Diphosphate + Selenomethionyl-tRNA(Met) (R04773, EC 6.1.1.10). Catalysed by methionyl-tRNA synthetase: PRV_00340.
  2',3'-Cyclic GMP <=> Guanosine 3'-phosphate. 2',3'-Cyclic GMP + H2O <=> Guanosine 3'-phosphate (R05135, EC 3.1.4.16). Catalysed by 2',3'-cyclic-nucleotide 2'-phosphodiesterase: PRV_03020.

Other genes on the map
  PRV_01250: F-type H+-transporting ATPase subunit a [K02108]
  PRV_01260: F-type H+-transporting ATPase subunit b [K02109]
  PRV_02110: hypothetical protein [K02110]
  PRV_01270: F-type H+/Na+-transporting ATPase subunit alpha [K02111; EC 7.1.2.2, 7.2.2.1]
  PRV_01290: F-type H+/Na+-transporting ATPase subunit beta [K02112; EC 7.1.2.2, 7.2.2.1]
  PRV_01265: F-type H+-transporting ATPase subunit delta [K02113]
  PRV_01275: F-type H+-transporting ATPase subunit gamma [K02115]

Modules complete in this genome
  Glycolysis, core module involving three-carbon compounds (M00002)
  PRPP biosynthesis, ribose-5P => PRPP (M00005)
